Cardiolipin Biosynthesis CL(12:0/14:0/18:1(11Z)/24:1(9Z)) (PW006280)

Organism: Saccharomyces cerevisiae S288C
Source: YMDB

Proteins:
Probable 1-acyl-sn-glycerol-3-phosphate acyltransferase (SLC1, YDL052C, P33333); Glycerol-3-phosphate O-acyltransferase 1 (GPT1, YBL011W, P32784); Glycerol-3-phosphate O-acyltransferase 2 (GPT2, YKR067W, P36148); Lysophospholipid acyltransferase (ALE1, YOR175C, Q08548); CDP-diacylglycerol--glycerol-3-phosphate 3-phosphatidyltransferase (PGS1, YCL004W, P25578); Phosphatidate cytidylyltransferase (CDS1, YBR029C, P38221); Cardiolipin synthase (CRD1, YDL142C, Q07560); Lipase 5 (TGL5, YOR081C, Q12043); Lipase 4 (TGL4, YKR089C, P36165); Phosphatidylglycerophosphatase GEP4, mitochondrial (GEP4, YHR100C, P38812); Taz1p (N1NWI7); Cld1p (N1P9W4); Mitochondrial distribution and morphology protein 35 (MDM35, YKL053C-A, O60200); Mitochondrial distribution and morphology protein 10 (MDM10, YAL010C, P18409); Maintenance of mitochondrial morphology protein 1 (MMM1, YLL006W, P41800); Mitochondrial distribution and morphology protein 34 (MDM34, YGL219C, P53083); Phosphatidate cytidylyltransferase, mitochondrial (TAM41, YGR046W, P53230); Protein UPS1, mitochondrial (UPS1, YLR193C, Q05776); Lysophosphatidic acid:oleoyl-CoA acyltransferase 1 (LOA1, YPR139C, Q06508); Mitochondrial distribution and morphology protein 12 (MDM12, YOL009C, Q92328)

Metabolites:
Coenzyme A; Glycerol 3-phosphate; Pyrophosphate; LPA(16:0/0:0); Cytidine triphosphate; Palmityl-CoA; Dihydroxyacetone phosphate; Cytidine monophosphate; NADPH; NADP; hexadec-2-enoyl-CoA; palmitoyl-CoA; hydron; water; phosphate; PA(16:0/16:1(9Z)); CL(12:0/14:0/18:1(11Z)/24:1(9Z)); 1-MLCL(0:0/16:0/16:0/16:0); 2-MLCL(16:0/16:0/16:0/0:0); CDP-DG(12:0/14:0); CDP-DG(18:1(11Z)/24:1(9Z)); PA(12:0/14:0); PGP(16:0/16:0); PG(16:0/16:0); Glycerone phosphate

Reactions of these enzymes among the pathway's metabolites:
1. PA(12:0/14:0) + Hydrogen Ion + Cytidine triphosphate => Pyrophosphate + CDP-DG(12:0/14:0); enzyme: Phosphatidate cytidylyltransferase (CDS1), Phosphatidate cytidylyltransferase, mitochondrial (TAM41)
2. CDP-DG(12:0/14:0) + Glycerol 3-phosphate => PGP(16:0/16:0) + Hydrogen Ion + Cytidine monophosphate; enzyme: CDP-diacylglycerol--glycerol-3-phosphate 3-phosphatidyltransferase (PGS1)
3. PGP(16:0/16:0) + water => phosphate + PG(16:0/16:0); enzyme: Phosphatidylglycerophosphatase GEP4, mitochondrial (GEP4)
4. PG(16:0/16:0) + CDP-DG(18:1(11Z)/24:1(9Z)) => Cytidine monophosphate + Hydrogen Ion + CL(12:0/14:0/18:1(11Z)/24:1(9Z)); enzyme: Cardiolipin synthase (CRD1)
5. CL(12:0/14:0/18:1(11Z)/24:1(9Z)) => 1-MLCL(0:0/16:0/16:0/16:0); enzyme: Cld1p (N1P9W4)
6. 2-MLCL(16:0/16:0/16:0/0:0) => CL(12:0/14:0/18:1(11Z)/24:1(9Z)); enzyme: Taz1p (N1NWI7)